SRR9219891.asm1 (Gibbons-Lab/2021_microbiome_course_data): NAD Metabolism
Organism: an organism or community that the file does not name
6 reactions and 6 genes.
The model file names no subsystems; reactions are grouped by the subsystem or pathway that their identifiers have in BiGG, VMH, KEGG or MetaCyc, so a group may be only a fragment of its pathway.

1. Deamino-NAD+ nucleotidohydrolase, EC 3.6.1.22, 3.6.1.9
   Deamino-NAD+ + H2O → AMP + 2 H+ + Nicotinate D-ribonucleotide  (cytosol)
   Genes: k141_85_17
   KEGG R03004; MetaNetX MNXR97624

2. 5'-nucleotidase, EC 3.1.3.-, 3.1.3.5
   H2O + Nicotinate D-ribonucleotide → Nicotinate D-ribonucleoside + Phosphate  (cytosol)
   Genes: k141_22_24 or k141_70_112
   Rhea 30935, 30936; KEGG R03346; MetaNetX MNXR102027

3. Nicotinate-mononucleotide adenylyltransferase, EC 6.3.5.1
   ATP + Deamino-NAD+ + L-Glutamine + H2O → AMP + L-Glutamate + H+ + NAD+ + Diphosphate  (cytosol)
   Genes: k141_111_242
   Rhea 24384, 24385; KEGG R00257; MetaNetX MNXR97678

4. Nicotinamide ribonucleotide phosphohydrolase, EC 3.1.3.-, 3.1.3.5
   H2O + NMN → Phosphate + N Ribosylnicotinamide  (cytosol)
   Genes: k141_22_24 or k141_70_112
   Rhea 30815, 30816; KEGG R02323; MetaNetX MNXR101970

5. Purine nucleoside phosphorylase, EC 2.4.2.1
   Phosphate + N Ribosylnicotinamide ⇌ H+ + Nicotinamide + Alpha-D-Ribose 1-phosphate  (cytosol)
   Genes: k141_60_158 or k141_76_133
   KEGG R02294; MetaNetX MNXR103048

6. Nucleotide phosphatase, EC 2.4.2.1
   H+ + Nicotinate + Alpha-D-Ribose 1-phosphate → Nicotinate D-ribonucleoside + Phosphate  (cytosol)
   Genes: k141_60_158
   KEGG R02295; MetaNetX MNXR102011

Genes: k141_85_17, k141_111_242, k141_22_24, k141_70_112, k141_60_158, k141_76_133